M13_S155.asm1 (Gibbons-Lab/2023_cdiff_venturelli): Amino Acid Metabolism
Organism: an organism or community that the file does not name
26 reactions and 4 genes.
The model file names no subsystems; reactions are grouped by the subsystem or pathway that their identifiers have in BiGG, VMH, KEGG or MetaCyc, so a group may be only a fragment of its pathway.

reaction | equation | compartment | EC | gene rule | PMID
O3-Acetyl-L-serine acetate-lyase (adding hydrogen sulfide) | O-Acetyl-L-serine + Reduced thioredoxin + Thiosulfate => Acetate + L-Cysteine + Sulfite + Oxidized thioredoxin + H+ | cytosol | - | M13_S155_k141_7_175 | -
Aspartate transaminase | 2-Oxoglutarate + L-Cysteine => L-Glutamate + Mercaptopyruvate | cytosol | - | - | -
Aminopeptidase | Ala L glu L + H2O <=> L-Alanine + L-Glutamate | cytosol | - | M13_S155_k141_134_69 | -
Aminopeptidase | Ala-Gln + H2O <=> L-Alanine + L-Glutamine | cytosol | - | M13_S155_k141_134_69 | -
Aminopeptidase | Ala L asp L + H2O <=> L-Alanine + L-Aspartate | cytosol | - | M13_S155_k141_134_69 | -
Aminopeptidase | H2O + H+ + Met L ala L C8H16N2O3S <=> L-Alanine + L-Methionine | cytosol | - | M13_S155_k141_134_69 | -
Aminopeptidase | Ala-L-Thr-L + H2O <=> L-Alanine + L-Threonine | cytosol | - | M13_S155_k141_134_69 | -
Aminopeptidase | L-alanylglycine + H2O <=> L-Alanine + Glycine | cytosol | - | M13_S155_k141_134_69 | -
Aminopeptidase | Ala-Leu + H2O <=> L-Alanine + L-Leucine | cytosol | - | M13_S155_k141_134_69 | -
Aminopeptidase | Ala-His + H2O <=> L-Alanine + L-Histidine | cytosol | - | M13_S155_k141_134_69 | -
Gly-Leu aminopeptidase | Gly-Leu + H2O <=> Glycine + L-Leucine + H+ | cytosol | - | M13_S155_k141_134_69 | -
Aminopeptidase | Gly asn L + H2O <=> L-Asparagine + Glycine | cytosol | - | M13_S155_k141_134_69 | -
Aminopeptidase | Gly asp L + H2O <=> L-Aspartate + Glycine | cytosol | - | M13_S155_k141_134_69 | -
Aminopeptidase | Gly-Gln + H2O <=> L-Glutamine + Glycine | cytosol | - | M13_S155_k141_134_69 | -
Aminopeptidase | Gly glu L + H2O <=> L-Glutamate + Glycine | cytosol | - | M13_S155_k141_134_69 | -
Ornithine transacetylase | N2-Acetyl-L-ornithine + L-Glutamate <=> N-Acetyl-L-glutamate + Ornithine | cytosol | 2.3.1.35 | M13_S155_k141_103_47 | -
Aminopeptidase | Gly-Met + H2O <=> Glycine + L-Methionine | cytosol | - | M13_S155_k141_134_69 | -
Gly-Cys aminopeptidase | Gly-Cys + H2O <=> L-Cysteine + Glycine + H+ | cytosol | - | M13_S155_k141_134_69 | -
Gly-Phe aminopeptidase | Gly-Phe + H2O <=> Glycine + L-Phenylalanine + H+ | cytosol | - | M13_S155_k141_134_69 | -
Gly-Try aminopeptidase | Gly-Tyr + H2O <=> Glycine + L-Tyrosine + H+ | cytosol | - | M13_S155_k141_134_69 | -
Phospho-threonine phosphatase | H2O + L-Threonine O-3-phosphate <=> Phosphate + L-Threonine | cytosol | - | M13_S155_k141_84_27 | -
Aminopeptidase | Gly pro L C7H12N2O3 + H2O => Glycine + H+ + L-Proline | cytosol | - | M13_S155_k141_134_69 | -
Aminopeptidase | H2O + Proline-histidine-glutamine tripeptide => L-Glutamate + L-Histidine + L-Proline | cytosol | - | M13_S155_k141_134_69 | -
Aminopeptidase | H2O + Lysine-glutamine-glycine tripeptide => L-Glutamate + Glycine + L-Lysine | cytosol | - | M13_S155_k141_134_69 | -
Aminopeptidase | Glycine-glycine-glutamine tripeptide + H2O => L-Glutamine + 2 Glycine | cytosol | - | M13_S155_k141_134_69 | -
Aminopeptidase | H2O + Serine-glutamine-glycine tripeptide => L-Glutamate + Glycine + L-Serine | cytosol | - | M13_S155_k141_134_69 | -